Cardiolipin Biosynthesis CL(18:2(9Z,12Z)/16:1(9Z)/22:6(4Z,7Z,10Z,13Z,16Z,19Z)/16:0) (PW300592)

Organism: Mus musculus
Category: Metabolic
Propagated by homology from PW218884

Description:
Cardiolipin (CL) is an important component of the inner mitochondrial membrane where it constitutes about 20% of the total lipid composition. It is essential for the optimal function of numerous enzymes that are involved in mitochondrial energy metabolism (Wikipedia). Cardiolipin biosynthesis occurs mainly in the mitochondria, but there also exists an alternative synthesis route for CDP-diacylglycerol that takes place in the endoplasmic reticulum. This second route may supplement this pathway. All membrane-localized enzymes are coloured dark green in the image. First, dihydroxyacetone phosphate (or glycerone phosphate) from glycolysis is used by the cytosolic enzyme glycerol-3-phosphate dehydrogenase [NAD(+)] to synthesize sn-glycerol 3-phosphate. Second, the mitochondrial outer membrane enzyme glycerol-3-phosphate acyltransferase esterifies an acyl-group to the sn-1 position of sn-glycerol 3-phosphate to form 1-acyl-sn-glycerol 3-phosphate (lysophosphatidic acid or LPA). Third, the enzyme 1-acyl-sn-glycerol-3-phosphate acyltransferase converts LPA into phosphatidic acid (PA or 1,2-diacyl-sn-glycerol 3-phosphate) by esterifying an acyl-group to the sn-2 position of the glycerol backbone. PA is then transferred to the inner mitochondrial membrane to continue cardiolipin synthesis. Fourth, magnesium-dependent phosphatidate cytidylyltransferase catalyzes the conversion of PA into CDP-diacylglycerol. Fifth, CDP-diacylglycerol--glycerol-3-phosphate 3-phosphatidyltransferase synthesizes phosphatidylglycerophosphate (PGP). Sixth, phosphatidylglycerophosphatase and protein-tyrosine phosphatase dephosphorylates PGP to form phosphatidylglycerol (PG). Last, cardiolipin synthase catalyzes the synthesis of cardiolipin by transferring a phosphatidyl group from a second CDP-diacylglycerol to PG. It requires a divalent metal cation cofactor.

Reactions among these elements:
1. Dihydroxyacetone phosphate + NADH => Glycerol 3-phosphate + NAD; enzyme: Glycerol-3-phosphate dehydrogenase [NAD(+)], cytoplasmic (Gpd1)
2. Linoleoyl-CoA + Glycerol 3-phosphate => Coenzyme A + LysoPA(18:2(9Z,12Z)/0:0); enzyme: Glycerol-3-phosphate acyltransferase (Gpam), glycerol-3-phosphate acyltransferase
3. LysoPA(18:2(9Z,12Z)/0:0) + Palmitoleyl-CoA => PA(18:2(9Z,12Z)/16:1(9Z)) + Coenzyme A; enzyme: 1-Acyl-sn-glycerol-3-phosphate acyltransferase epsilon (Agpat5)
4. Cytidine triphosphate + PA(18:2(9Z,12Z)/16:1(9Z)) => Pyrophosphate + CDP-DG(18:2(9Z,12Z)/16:1(9Z)); enzyme: Phosphatidate cytidylyltransferase 2 (Cds2)
5. CDP-DG(18:2(9Z,12Z)/16:1(9Z)) + Glycerol 3-phosphate => PGP(18:2(9Z,12Z)/16:1(9Z)) + Cytidine monophosphate; enzyme: CDP-diacylglycerol--glycerol-3-phosphate 3-phosphatidyltransferase, mitochondrial (Pgs1)

Proteins:
Glycerol-3-phosphate dehydrogenase [NAD(+)], cytoplasmic (Gpd1, P13707); Glycerol-3-phosphate dehydrogenase [NAD(+)], cytoplasmic (Gpd1, Q5DTS5); 1-Acyl-sn-glycerol-3-phosphate acyltransferase epsilon (Agpat5, Q9D1E8); 1-acyl-sn-glycerol-3-phosphate acyltransferase epsilon (Agpat5, Q8CGN6); Phosphatidate cytidylyltransferase 2 (Cds2, Q99L43); Phosphatidate cytidylyltransferase 2 (Cds2, Q6NSU1); CDP-diacylglycerol--glycerol-3-phosphate 3-phosphatidyltransferase, mitochondrial (Pgs1, Q8BHF7); CDP-diacylglycerol--glycerol-3-phosphate 3-phosphatidyltransferase, mitochondrial (Pgs1, Q8R4R7); Phosphatidylglycerophosphatase and protein-tyrosine phosphatase 1 (Ptpmt1, Q66GT5); Phosphatidylglycerophosphatase and protein-tyrosine phosphatase 1 (Ptpmt1, Q9D622); Glycerol-3-phosphate acyltransferase; Cardiolipin synthase

Genes in the diagram:
Gpam, Crls1

Metabolites:
CDP-DG(18:2(9Z,12Z)/16:1(9Z)); CDP-DG(22:6(4Z,7Z,10Z,13Z,16Z,19Z)/16:0); Coenzyme A; Cytidine monophosphate; Cytidine triphosphate; Dihydroxyacetone phosphate; Glycerol 3-phosphate; Hydrogen Ion; Linoleoyl-CoA; LysoPA(18:2(9Z,12Z)/0:0); NAD; NADH; PA(18:2(9Z,12Z)/16:1(9Z)); Palmitoleyl-CoA; PG(16:0/16:0); PGP(18:2(9Z,12Z)/16:1(9Z)); Phosphate; Pyrophosphate; Water